beta-Alanine metabolism in [Eubacterium] sp. CAG:274 (metagenomic species pangenome msp_0431)
Subsystem of Gut microbiome atlas model msp_0431, a genome-scale metabolic model of [Eubacterium] sp. CAG:274 (metagenomic species pangenome msp_0431). It holds 5 reactions.
The model file names no subsystems; reactions are grouped by the subsystem or pathway that their identifiers have in BiGG, VMH, KEGG or MetaCyc, so a group may be only a fragment of its pathway.

- L-Aspartate + H+ => CO2 + beta-Alanine in the cytosol. L-Aspartate 1-carboxy-lyase (EC 4.1.1.11, 4.1.1.15), no gene assigned.
- 2-Oxoglutarate + beta-Alanine <=> L-Glutamate + 3-Oxopropanoate in the cytosol. 3-Aminopropanoate:2-oxoglutarate aminotransferase (EC 2.6.1.19, 2.6.1.55), no gene assigned.
- ATP + beta-Alanine + Pantoate => PPi + AMP + PAN in the cytosol. (R)-Pantoate:beta-alanine ligase (AMP-forming) (EC 6.3.2.1), no gene assigned.
- 3-Hydroxypropanoyl-CoA <=> H2O + Acrylyl-CoA in the cytosol. 3-Hydroxypropionyl-CoA hydro-lyase (EC 4.2.1.17), no gene assigned.
- H2O + 3-Hydroxypropanoyl-CoA => CoA + H+ + Hydracrylic acid in the cytosol. rxn02261 (EC 3.1.2.4), no gene assigned.